Methionine Metabolism in Escherichia coli (genome 562.50637)
Subsystem of BiGGr 562_50637, a genome-scale metabolic model of Escherichia coli (genome 562.50637). It holds 19 reactions and 20 genes.
The model file names no subsystems; reactions are grouped by the subsystem or pathway that their identifiers have in BiGG, VMH, KEGG or MetaCyc, so a group may be only a fragment of its pathway.

reaction | equation | compartment | EC | gene rule | PMID
homoserine O-succinyltransferase | L-homoserine + succinyl-CoA(5-) -> coenzyme A(4-) + O-succinyl-L-homoserinate(1-) | cytosol | 2.3.1.46 | BPFPEAIK_01315 | -
L-amino acid N-acyltransferase | acetyl-CoA(4-) + L-methionine <-> N-acetyl-L-methionine(1-) + coenzyme A(4-) + hydron | cytosol | - | BPFPEAIK_04049 | -
3-hydroxy-2,4-pentadione 5-phosphate thiolase | 3-hydroxy-5-phosphonooxypentane-2,4-dione + coenzyme A(4-) -> acetyl-CoA(4-) + glycerone phosphate(2-) | cytosol | - | BPFPEAIK_04165 | -
O-succinylhomoserine lyase (L-cysteine) | L-cysteine zwitterion + O-succinyl-L-homoserinate(1-) -> L-cystathionine + hydron + succinate(2-) | cytosol | 2.5.1.48 | BPFPEAIK_01198 | -
cystathionine b-lyase | L-cystathionine + H2O -> L-homocysteine zwitterion + ammonium + pyruvate | cytosol | 4.4.1.8 | BPFPEAIK_06370 or BPFPEAIK_04274 | -
Methionine synthase | 5-Methyltetrahydrofolate + L-homocysteine zwitterion -> hydron + L-methionine + (6S)-5,6,7,8-tetrahydrofolate(2-) | cytosol | - | BPFPEAIK_01327 or BPFPEAIK_01000 | -
methionine adenosyltransferase | ATP(4-) + H2O + L-methionine -> (S)-S-adenosyl-L-methionine + phosphate + diphosphate(3-) | cytosol | 2.5.1.6 | BPFPEAIK_06276 | -
homocysteine S-methyltransferase | (S)-S-adenosyl-L-methionine + L-homocysteine zwitterion -> S-adenosyl-L-homocysteine zwitterion + hydron + L-methionine | cytosol | 2.1.1, 2.1.1.10 | GAP | -
S-adenosylhomocysteine nucleosidase | S-adenosyl-L-homocysteine zwitterion + H2O -> adenine + S-(5-deoxy-D-ribos-5-yl)-L-homocysteine | cytosol | 3.2.2.9 | BPFPEAIK_02096 | -
S-ribosylhomocysteine cleavage enzyme | S-(5-deoxy-D-ribos-5-yl)-L-homocysteine -> (S)-4,5-dihydroxypentane-2,3-dione + L-homocysteine zwitterion | cytosol | 4.4.1.21 | BPFPEAIK_05887 | -
autoinducer-2 kinase | ATP(4-) + (S)-4,5-dihydroxypentane-2,3-dione -> ADP(3-) + (2S)-2-hydroxy-3,4-diketopentyl phosphate(2-) + hydron | cytosol | - | BPFPEAIK_04157 | -
Phospho-AI-2 isomerase | (2S)-2-hydroxy-3,4-diketopentyl phosphate(2-) -> 3-hydroxy-5-phosphonooxypentane-2,4-dione | cytosol | - | BPFPEAIK_04168 | -
4,5-dihydroxy-2,3-pentanedione cyclization (spontaneous) | (S)-4,5-dihydroxypentane-2,3-dione -> (2R,4S)-2-methyl-2,4-dihydroxydihydrofuran-3-one | cytosol | - | none (spontaneous) | -
(2R,4S)-2-methyl-2,3,3,4-tetrahydroxytetrahydrofuran synthesis (spontaneous) | H2O + (2R,4S)-2-methyl-2,4-dihydroxydihydrofuran-3-one -> (2R,4S)-2-methyltetrahydrofuran-2,3,3,4-tetrol | cytosol | - | none (spontaneous) | -
Homocysteine Methyltransferase | L-homocysteine zwitterion + S-methyl-L-methionine -> hydron + 2 L-methionine | cytosol | 2.1.1.10 | GAP | -
methionine oxidation (spontaneous) | hydrogen peroxide + L-methionine -> H2O + L-methionine (S)-S-oxide | cytosol | - | none (spontaneous) | -
L-methionine-S-oxide reductase | Reduced thioredoxin + L-methionine (S)-S-oxide -> Oxidized thioredoxin + H2O + L-methionine | cytosol | - | (BPFPEAIK_05651 and BPFPEAIK_01636) or (BPFPEAIK_00923 and BPFPEAIK_01636) or (BPFPEAIK_00556 and BPFPEAIK_05651) or (BPFPEAIK_00556 and BPFPEAIK_00923) | -
methionine oxidation 2 (spontaneous) | hydrogen peroxide + L-methionine -> H2O + L-methionine (R)-S-oxide | cytosol | - | none (spontaneous) | -
L-methionine-R-sulfoxide reductase | Reduced thioredoxin + L-methionine (R)-S-oxide -> Oxidized thioredoxin + H2O + L-methionine | cytosol | - | (BPFPEAIK_05651 and BPFPEAIK_04493) or (BPFPEAIK_00923 and BPFPEAIK_04493) or (BPFPEAIK_04569 and BPFPEAIK_00923) or (BPFPEAIK_04569 and BPFPEAIK_05651) | -

Genes: BPFPEAIK_01315, BPFPEAIK_05887, BPFPEAIK_06276, BPFPEAIK_02096, BPFPEAIK_06370, BPFPEAIK_04274, BPFPEAIK_01198, BPFPEAIK_01327, BPFPEAIK_01000, BPFPEAIK_05651, BPFPEAIK_01636, BPFPEAIK_00923, BPFPEAIK_00556, BPFPEAIK_04493, BPFPEAIK_04569, BPFPEAIK_04157, BPFPEAIK_04168, BPFPEAIK_04049, BPFPEAIK_04165, GAP